One subsystem of Model Exported from COBRA Toolbox (emilpaulitz/PCM), a genome-scale metabolic model of an organism or community that the file does not name: 3 reactions and 4 genes.

- 2 [FA0705] CoA 2:0 [Acetyl coenzyme A] + 4 H+, proton <-> CoA + Acetoacetyl-CoA in the chloroplast. acetyl-CoA:acetyl-CoA C-acetyltransferase (EC 2.3.1.16, 2.3.1.9), encoded by lcl_JABCRI010000017.1_prot_KAF8391683.1_876. Evidence and GPR from Uniprot or BRENDA
- [FA0705] CoA 3:1;O2 [Malonyl-Coenzyme A] + holo-[acyl-carrier-protein] <-> CoA + Malonyl-acyl-carrier-protein in the chloroplast. malonyl-CoA:[acyl-carrier-protein] S-malonyltransferase (EC 2.3.1.39, 2.3.1.85, 2.3.1.86, 2.3.1.-), no gene assigned.
- H+, proton + Malonyl-acyl-carrier-protein + Acetyl-[acyl-carrier protein] <-> CO2, carbon dioxide + holo-[acyl-carrier-protein] + [FA0706] 4:0-acp [Acetoacetyl-(acyl-carrier-protein)] in the chloroplast. Acyl-[acyl-carrier-protein]:malonyl-[acyl-carrier-protein] C-acyltransferase (decarboxylating) (EC 2.3.1.41), encoded by HHK36_000062 or lcl_JABCRI010000015.1_prot_KAF8393666.1_909 or lcl_JABCRI010000017.1_prot_KAF8391104.1_297.

Genes: HHK36_000062, lcl_JABCRI010000015.1_prot_KAF8393666.1_909, lcl_JABCRI010000017.1_prot_KAF8391104.1_297, lcl_JABCRI010000017.1_prot_KAF8391683.1_876

Subsystem: Fatty acid metabolism